One subsystem of AGORA2 Salmonella enterica subsp enterica serovar Choleraesuis str, a genome-scale metabolic model of Salmonella enterica subsp enterica serovar Choleraesuis str, version 2.01: 20 reactions and 25 genes.

1. ATP phosphoribosyltransferase, EC 2.4.2.17
   ATP + 5-Phospho-alpha-D-ribose 1-diphosphate -> Diphosphate + 1-(5-Phosphoribosyl)-ATP  (cytosol)
   Genes: 321314.9.2522_1.peg

2. phosphoribosyl-ATP pyrophosphatase, EC 3.6.1.31
   Water + 1-(5-Phosphoribosyl)-ATP -> proton + Diphosphate + 1-(5-Phosphoribosyl)-AMP  (cytosol)
   Genes: 321314.9.2529_5_4.peg

3. phosphoribosyl-AMP cyclohydrolase, EC 3.5.4.19
   Water + 1-(5-Phosphoribosyl)-AMP -> 1-(5-Phosphoribosyl)-5-[(5-phosphoribosylamino)methylideneamino]imidazole-4-carboxamide  (cytosol)
   Genes: 321314.9.2529_5_4.peg

4. 1-(5-phosphoribosyl)-5-[(5-phosphoribosylamino)methylideneamino)imidazole-4-carboxamide isomerase, EC 5.3.1.16
   1-(5-Phosphoribosyl)-5-[(5-phosphoribosylamino)methylideneamino]imidazole-4-carboxamide <-> 5-[(5-phospho-1-deoxyribulos-1-ylamino)methylideneamino]-1-(5-phosphoribosyl)imidazole-4-carboxamide  (cytosol)
   Genes: 321314.9.2527_6.peg

5. Imidazole-glycerol-3-phosphate synthase, EC 2.4.2.-
   L-glutamine + 5-[(5-phospho-1-deoxyribulos-1-ylamino)methylideneamino]-1-(5-phosphoribosyl)imidazole-4-carboxamide -> 5-Amino-1-(5-Phospho-D-ribosyl)imidazole-4-carboxamide + D-erythro-1-(Imidazol-4-yl)glycerol 3-phosphate + L-glutamate + proton  (cytosol)
   Genes: 321314.9.2526_7.peg

6. imidazoleglycerol-phosphate dehydratase, EC 4.2.1.19
   D-erythro-1-(Imidazol-4-yl)glycerol 3-phosphate -> Water + 3-(Imidazol-4-yl)-2-oxopropyl phosphate  (cytosol)
   Genes: 321314.9.2525_11_8.peg

7. Histidinol-phosphate aminotransferase (EC 2.6.1.9)
   2-Oxoglutarate + L-Histidinol phosphate <-> L-glutamate + 3-(Imidazol-4-yl)-2-oxopropyl phosphate  (cytosol)
   Genes: 321314.9.2524_9.peg

8. histidinol-phosphatase, EC 3.1.3.15
   Water + L-Histidinol phosphate -> L-Histidinol + hydrogenphosphate  (cytosol)
   Genes: 321314.9.2525_11_8.peg

9. histidinol dehydrogenase, EC 1.1.1.23
   Water + L-Histidinol + 2 Nicotinamide adenine dinucleotide -> 3 proton + L-histidine + 2 Nicotinamide adenine dinucleotide - reduced  (cytosol)
   Genes: 321314.9.2523_15.peg

10. Histidase, EC 4.3.1.3
   L-histidine -> Ammonium + Urocanate  (cytosol)
   Genes: SEEC0708_RS15165 or WP_023237502.1

11. Urocanase, EC 4.2.1.49
   Water + Urocanate -> 4-Imidazolone-5-propanoate  (cytosol)
   Genes: SEEC0708_RS15170 or WP_001115217.1

12. Imidazolonepropionase, EC 3.5.2.7
   4-Imidazolone-5-propanoate + Water -> N-Formimidoyl-L-glutamate + proton  (cytosol)
   Genes: SEEC0708_RS15185 or WP_001249484.1

13. formimidoylglutamase, EC 3.5.3.8
   N-Formimidoyl-L-glutamate + Water + proton -> Formamide + L-glutamate  (cytosol)
   Genes: SEEC0708_RS15180 or SEEC0708_RS21570

14. Glutamate Formimidoyltransferase, EC 2.1.2.5, 4.3.1.4
   N-Formimidoyl-L-glutamate + proton + 5,6,7,8-Tetrahydrofolate -> 5-Formiminotetrahydrofolate + L-glutamate  (cytosol)

15. Histidine Decarboxylase, EC 4.1.1.22, 4.1.1.28
   proton + L-histidine -> Carbon dioxide + Histamine  (cytosol)
   Genes: SEEC0708_RS21840 or WP_001005548.1

16. L-histidinol:NAD+ oxidoreductase
   L-Histidinol + Nicotinamide adenine dinucleotide <-> proton + L-Histidinal + Nicotinamide adenine dinucleotide - reduced  (cytosol)
   Genes: (SEEC0708_RS08790 or WP_000009622.1) or (WP_000009622.1 or SEEC0708_RS08790)

17. L-histidinal:NAD+ oxidoreductase
   Water + L-Histidinal + Nicotinamide adenine dinucleotide -> 2 proton + L-histidine + Nicotinamide adenine dinucleotide - reduced  (cytosol)
   Genes: (WP_000009622.1 or SEEC0708_RS08790) or (WP_000009622.1 or SEEC0708_RS08790)

18. Imidazole Acetaldeyde Dehydrogenase, EC 1.2.1.3
   Water + imidazole-4-acetaldehyde + Nicotinamide adenine dinucleotide -> 2 proton + imidazol-4-ylacetate + Nicotinamide adenine dinucleotide - reduced  (cytosol)
   Genes: WP_000183988.1 or SEEC0708_RS03590 or WP_000153505.1

19. iad[c] amidohydrolase, EC 3.5.1.4
   Water + Indole-3-acetamide -> indole-3-acetate + Ammonium  (cytosol)
   Genes: SEEC0708_RS16150 or SEEC0708_RS17795

20. N-Formyl-L-aspartate amidohydrolase
   Water + N-Formyl-L-aspartate <-> L-aspartate + Formate  (cytosol)
   Genes: SEEC0708_RS12715

Subsystem: Histidine metabolism